# Degradation of aromatic compounds - Spiroplasma gladiatoris
KEGG pathway sgq01220
Organism: Spiroplasma gladiatoris (Prokaryotes > Bacteria > Mycoplasmatota > Spiroplasma)
The steps and any description are KEGG's general ones. This genome's genes are matched to them by orthology.
Only part of this genome's gene assignments is listed here.
Class: Pathway map

[Reactions]
* Acetaldehyde => Acetyl-CoA. Acetaldehyde + CoA + NAD+ <=> Acetyl-CoA + NADH + H+ (R00228, EC 1.2.1.10). Catalysed by acetaldehyde dehydrogenase / alcohol dehydrogenase: adhE (SGLAD_v1c09030).
* 1-Hydroxymethylnaphthalene => 1-Naphthaldehyde. 1-Hydroxymethylnaphthalene + NAD+ <=> 1-Naphthaldehyde + NADH + H+ (R06917, EC 1.1.1.1). Catalysed by acetaldehyde dehydrogenase / alcohol dehydrogenase: adhE; alcohol dehydrogenase, propanol-preferring: adhP (SGLAD_v1c00430).
* (2-Naphthyl)methanol => 2-Naphthaldehyde. (2-Naphthyl)methanol + NAD+ <=> 2-Naphthaldehyde + NADH + H+ (R06927, EC 1.1.1.1). Catalysed by acetaldehyde dehydrogenase / alcohol dehydrogenase: adhE; alcohol dehydrogenase, propanol-preferring: adhP.
